De Novo Triacylglycerol Biosynthesis TG(18:2(9Z,12Z)/20:3(5Z,8Z,11Z)/22:2(13Z,16Z)) (SMP0024256, PW025131)

Organism: Homo sapiens
Category: Metabolic

Description:
A triglyceride (TG, triacylglycerol, TAG, or triacylglyceride) is an ester derived from glycerol and three fatty acids. Triglycerides are the main constituents of body fat in humans and other animals, as well as vegetable fat. They are also present in the blood to enable the bidirectional transference of adipose fat and blood glucose from the liver, and are a major component of human skin oils. (Wikipedia) De novo biosynthesis of triglycerides is also known as the phosphatidic acid pathway, and it is mainly associated with the liver and adipose tissue. All membrane-localized enzymes are coloured dark green in the image. First, dihydroxyacetone phosphate (or glycerone phosphate) from glycolysis is used by the cytosolic enzyme glycerol-3-phosphate dehydrogenase [NAD(+)] to synthesize sn-glycerol 3-phosphate. Second, the mitochondrial outer membrane enzyme glycerol-3-phosphate acyltransferase esterifies an acyl-group to the sn-1 position of sn-glycerol 3-phosphate to form 1-acyl-sn-glycerol 3-phosphate (lysophosphatidic acid or LPA). The next three steps are localized to the endoplasmic reticulum membrane. The enzyme 1-acyl-sn-glycerol-3-phosphate acyltransferase converts LPA into phosphatidic acid (1,2-diacyl-sn-glycerol 3-phosphate) by esterifying an acyl-group to the sn-2 position of the glycerol backbone. Next, magnesium-dependent phosphatidate phosphatase catalyzes the conversion of phosphatidic acid into diacylglycerol. Last, the enzyme diacylglycerol O-acyltransferase synthesizes triacylglycerol from diacylglycerol and a fatty acyl-CoA.

Proteins:
Glycerol-3-phosphate acyltransferase 1, mitochondrial (GPAM, Q9HCL2); Glycerol-3-phosphate dehydrogenase [NAD(+)], cytoplasmic (GPD1, P21695); 1-acyl-sn-glycerol-3-phosphate acyltransferase alpha (AGPAT1, Q99943); Diacylglycerol O-acyltransferase 1 (DGAT1, O75907); Phosphatidate phosphatase LPIN1 (LPIN1, Q14693)

Metabolites:
Coenzyme A; DG(18:2(9Z,12Z)/20:3(5Z,8Z,11Z)/0:0); Dihydroxyacetone phosphate; Docosadienoyl-CoA; Glycerol 3-phosphate; Hydrogen Ion; LPA(18:2(9Z,12Z)/0:0); Linoleoyl-CoA; Meadoyl-CoA; NAD; NADH; PA(18:2(9Z,12Z)/20:3(5Z,8Z,11Z)); Phosphate; TG(18:2(9Z,12Z)/20:3(5Z,8Z,11Z)/22:2(13Z,16Z)); Water

Steps:
1. NADH + Dihydroxyacetone phosphate + Hydrogen Ion => NAD + Glycerol 3-phosphate; catalyst: Glycerol-3-phosphate dehydrogenase [NAD(+)], cytoplasmic (GPD1)
2. Linoleoyl-CoA + Glycerol 3-phosphate => Coenzyme A + LPA(18:2(9Z,12Z)/0:0); catalyst: Glycerol-3-phosphate acyltransferase 1, mitochondrial (GPAM)
3. LPA(18:2(9Z,12Z)/0:0) + Meadoyl-CoA => Coenzyme A + PA(18:2(9Z,12Z)/20:3(5Z,8Z,11Z)); catalyst: 1-acyl-sn-glycerol-3-phosphate acyltransferase alpha (AGPAT1)
4. Water + PA(18:2(9Z,12Z)/20:3(5Z,8Z,11Z)) => Phosphate + DG(18:2(9Z,12Z)/20:3(5Z,8Z,11Z)/0:0); catalyst: Phosphatidate phosphatase LPIN1 (LPIN1)
5. Docosadienoyl-CoA + DG(18:2(9Z,12Z)/20:3(5Z,8Z,11Z)/0:0) => Coenzyme A + TG(18:2(9Z,12Z)/20:3(5Z,8Z,11Z)/22:2(13Z,16Z)); catalyst: Diacylglycerol O-acyltransferase 1 (DGAT1)

Linked pathways:
Glycolysis via Dihydroxyacetone phosphate

References:
PMID 18238778, PMID 21873652, PMID 16214399, PMID 8944226, PMID 24549054, PMID 7772607, PMID 14702039, PMID 17974005